Fatty acid elongation in Lactobacillus crispatus
Subsystem of Lactobacillus crispatus strain VMC8 (Tjmoutinho/Lactobacillus), a genome-scale metabolic model of Lactobacillus crispatus. It holds 6 reactions and 1 gene.
The model file names no subsystems; reactions are grouped by the subsystem or pathway that their identifiers have in BiGG, VMH, KEGG or MetaCyc, so a group may be only a fragment of its pathway.

- Acetyl-CoA + Hexanoyl-CoA <-> CoA + 3-Oxooctanoyl-CoA in the cytosol. Hexanoyl-CoA:acetyl-CoA C-acyltransferase (EC 2.3.1.16), encoded by 47770__SBML_DOT!SBML_DOT__peg_._531.
- Acetyl-CoA + Octanoyl-CoA <-> CoA + 3-Oxodecanoyl-CoA in the cytosol. Octanoyl-CoA:acetyl-CoA C-acyltransferase (EC 2.3.1.16), encoded by 47770__SBML_DOT!SBML_DOT__peg_._531.
- Acetyl-CoA + Myristoyl-CoA <-> CoA + 3-Oxopalmitoyl-CoA in the cytosol. myristoyl-CoA:acetylCoA C-myristoyltransferase (EC 2.3.1.155, 2.3.1.16), encoded by 47770__SBML_DOT!SBML_DOT__peg_._531.
- Acetyl-CoA + Decanoyl-CoA <-> CoA + 3-Oxododecanoyl-CoA in the cytosol. Decanoyl-CoA:acetyl-CoA C-acyltransferase (EC 2.3.1.16), encoded by 47770__SBML_DOT!SBML_DOT__peg_._531.
- Acetyl-CoA + Butyryl-CoA <-> CoA + 3-Oxohexanoyl-CoA in the cytosol. butanoyl-CoA:acetyl-CoA C-butanoyltransferase (EC 2.3.1.16, 2.3.1.9), encoded by 47770__SBML_DOT!SBML_DOT__peg_._531 or 47770__SBML_DOT!SBML_DOT__peg_._531.
- Acetyl-CoA + Lauroyl-CoA <-> CoA + 3-Oxotetradecanoyl-CoA in the cytosol. Lauroyl-CoA:acetyl-CoA C-acyltransferase (EC 2.3.1.16), encoded by 47770__SBML_DOT!SBML_DOT__peg_._531.